Cardiolipin Biosynthesis CL(12:0/i-12:0/i-15:0/18:2(9Z,11Z)) (SMP0193005)

Organism: Homo sapiens
Category: Metabolite Pathway / Metabolic

Reactions among these elements:
1. Dihydroxyacetone phosphate + NADH => Glycerol 3-phosphate + NAD; enzyme: Glycerol-3-phosphate dehydrogenase [NAD(+)], cytoplasmic (GPD1)
2. Lauroyl-CoA + Glycerol 3-phosphate => Coenzyme A + LysoPA(12:0/0:0); enzyme: Glycerol-3-phosphate acyltransferase (GPAM), glycerol-3-phosphate acyltransferase

Proteins:
Glycerol-3-phosphate dehydrogenase [NAD(+)], cytoplasmic (GPD1, P21695); 1-Acyl-sn-glycerol-3-phosphate acyltransferase epsilon (AGPAT5, Q9NUQ2); Phosphatidate cytidylyltransferase 2 (CDS2, O95674); CDP-diacylglycerol--glycerol-3-phosphate 3-phosphatidyltransferase, mitochondrial (PGS1, Q32NB8); Phosphatidylglycerophosphatase and protein-tyrosine phosphatase 1 (PTPMT1, Q8WUK0); Cardiolipin synthase (CRLS1, Q9UJA2); Glycerol-3-phosphate acyltransferase

Genes in the diagram:
GPAM

Metabolites:
CDP-DG(i-15:0/18:2(9Z,11Z)); Coenzyme A; Cytidine monophosphate; Cytidine triphosphate; Dihydroxyacetone phosphate; Glycerol 3-phosphate; Hydrogen Ion; Isododecanoyl-CoA; Lauroyl-CoA; LysoPA(12:0/0:0); NAD; NADH; PG(16:0/16:0); Phosphate; Pyrophosphate; Water

Description:
Cardiolipin (CL) is an important component of the inner mitochondrial membrane where it constitutes about 20% of the total lipid composition. It is essential for the optimal function of numerous enzymes that are involved in mitochondrial energy metabolism (Wikipedia). Cardiolipin biosynthesis occurs mainly in the mitochondria, but there also exists an alternative synthesis route for CDP-diacylglycerol that takes place in the endoplasmic reticulum. This second route may supplement this pathway. All membrane-localized enzymes are coloured dark green in the image. First, dihydroxyacetone phosphate (or glycerone phosphate) from glycolysis is used by the cytosolic enzyme glycerol-3-phosphate dehydrogenase [NAD(+)] to synthesize sn-glycerol 3-phosphate. Second, the mitochondrial outer membrane enzyme glycerol-3-phosphate acyltransferase esterifies an acyl-group to the sn-1 position of sn-glycerol 3-phosphate to form 1-acyl-sn-glycerol 3-phosphate (lysophosphatidic acid or LPA). Third, the enzyme 1-acyl-sn-glycerol-3-phosphate acyltransferase converts LPA into phosphatidic acid (PA or 1,2-diacyl-sn-glycerol 3-phosphate) by esterifying an acyl-group to the sn-2 position of the glycerol backbone. PA is then transferred to the inner mitochondrial membrane to continue cardiolipin synthesis. Fourth, magnesium-dependent phosphatidate cytidylyltransferase catalyzes the conversion of PA into CDP-diacylglycerol. Fifth, CDP-diacylglycerol--glycerol-3-phosphate 3-phosphatidyltransferase synthesizes phosphatidylglycerophosphate (PGP). Sixth, phosphatidylglycerophosphatase and protein-tyrosine phosphatase dephosphorylates PGP to form phosphatidylglycerol (PG). Last, cardiolipin synthase catalyzes the synthesis of cardiolipin by transferring a phosphatidyl group from a second CDP-diacylglycerol to PG. It requires a divalent metal cation cofactor.

References:
PMID 16678169, PMID 21173190, PMID 22409430, PMID 16460752, PMID 24549054, PMID 7772607, PMID 14702039, PMID 17974005